Lipoic acid metabolism in Neisseria meningitidis serogroup A (strain WUE 2594)
Subsystem of Path2Models BMID000000142838, a genome-scale metabolic model of Neisseria meningitidis serogroup A (strain WUE 2594). It holds 4 reactions and 2 genes.
The model assigns no subsystems; reactions are grouped by the KEGG pathway of their KEGG reaction, so a group may be only a fragment of its pathway. Arrows are two-way because the pipeline did not curate directions.

1. protein N6-(octanoyl)lysine:sulfur sulfurtransferase (MNXR60506_i), EC 2.8.1.8
   2 5'-deoxyadenosine + 2 L-methionine zwitterion + a [lipoyl-carrier protein] N6-lipoyl-L-lysine <-> 2 S-adenosyl-L-methionine + Protein N6-(octanoyl)lysine + 2 a sulfur acceptor  (intracellular)
   Genes: NMAA_0930

2. octanoyl-[acp]:protein N6-octanoyltransferase (MNXR48828_i), EC 2.3.1.181
   apoprotein + octanoyl-[acyl-carrier protein] <-> Protein N6-(octanoyl)lysine + holo-[acyl-carrier protein]  (intracellular)
   Genes: NMAA_0931

3. lipoyl-[acp]:protein N6-lipoyltransferase (MNXR60508_i), EC 2.3.1.181
   holo-[acyl-carrier protein] + a [lipoyl-carrier protein] N6-lipoyl-L-lysine <-> Lipoyl-[acp] + apoprotein  (intracellular)
   Genes: NMAA_0931

4. octanoyl-[acp]:sulfur sulfurtransferase (MNXR60507_i), EC 2.8.1.8
   2 5'-deoxyadenosine + 2 L-methionine zwitterion + Lipoyl-[acp] <-> 2 S-adenosyl-L-methionine + 2 a sulfur acceptor + octanoyl-[acyl-carrier protein]  (intracellular)
   Genes: NMAA_0930

Genes: NMAA_0930, NMAA_0931